One subsystem of 1206458.0 (lanl/friendlyNets), a genome-scale metabolic model of Novosphingobium sp. MBES04: 4 reactions and 20 genes.
The model file names no subsystems; reactions are grouped by the subsystem or pathway that their identifiers have in BiGG, VMH, KEGG or MetaCyc, so a group may be only a fragment of its pathway.

- 3-Oxopropanoate + NAD + CoA ⇌ NADH + CO2 + Acetyl-CoA in the cytosol. 3-Oxopropanoate:NAD+ oxidoreductase (decarboxylating, CoA-acetylating) (EC 1.2.1.18, 1.2.1.27), encoded by GAM04282.1 or GAM07374.1 or GAM03430.1.
- L-Alanine + 3-Oxopropanoate ⇌ beta-Alanine + Pyruvate in the cytosol. L-Alanine:3-oxopropanoate aminotransferase (EC 2.6.1.18), encoded by GAM04197.1 or GAM03440.1.
- NADH + 2 H+ + beta-Alanine ⇌ 3-Aminopropanal + H2O + NAD in the cytosol. 3-aminopropanal:NAD+ oxidoreductase (EC 1.2.1.-, 1.2.1.19, 1.2.1.3), encoded by GAM04221.1 or GAM06728.1 or GAM04346.1 or GAM05245.1 or GAM04481.1 or GAM04326.1 or GAM06785.1 or GAM04494.1 or GAM05246.1 or GAM06734.1 or GAM05533.1 or GAM05497.1 or GAM04943.1 or GAM06729.1.
- ATP + beta-Alanine + Pantoate → PPi + AMP + 2 H+ + PAN in the cytosol. (R)-Pantoate:beta-alanine ligase (AMP-forming) (EC 6.3.2.1), encoded by GAM03984.1.

Subsystem: beta-Alanine metabolism